Arginine and proline metabolism in Shewanella sp. (strain MR-4)
Subsystem of Path2Models BMID000000141015, a genome-scale metabolic model of Shewanella sp. (strain MR-4). It holds 57 reactions and 82 genes.
The model assigns no subsystems; reactions are grouped by the KEGG pathway of their KEGG reaction, so a group may be only a fragment of its pathway. Arrows are two-way because the pipeline did not curate directions.

1. L-Glutamate:ammonia ligase (ADP-forming), EC 6.3.1.2
   H(+) + L-glutamine zwitterion + ADP + phosphate <-> NH4(+) + ATP + L-glutamate  (intracellular)
   Genes: Shewmr4_0305 or Shewmr4_2919 or Shewmr4_1183 or MetaCyc_GI2N_324_MONOMER or MetaCyc_GI2N_3037_MONOMER

2. L-glutamate:NAD+ oxidoreductase (deaminating), EC 1.4.1.2, 1.4.1.3, 1.4.1.4
   H2O + NAD(+) + L-glutamate <-> H(+) + NADH(2-) + NH4(+) + 2-oxoglutarate  (intracellular)
   Genes: Shewmr4_1680 or Shewmr4_1921 or Shewmr4_2872 or Shewmr4_2873 or MetaCyc_GI2N_1764_MONOMER

3. N2-Acetyl-L-ornithine:2-oxoglutarate aminotransferase, EC 2.6.1.11
   2-oxoglutarate + N(2)-acetyl-L-ornithine zwitterion <-> 2-acetamido-5-oxopentanoate + L-glutamate  (intracellular)
   Genes: Shewmr4_0611 or MetaCyc_GI2N_638_MONOMER

4. N-acetyl-L-glutamate-5-semialdehyde:NADP+ 5-oxidoreductase (phosphrylating), EC 1.2.1.38
   H(+) + N-acetyl-L-gamma-glutamyl phosphate(3-) + NADPH <-> 2-acetamido-5-oxopentanoate + NADP(+) + phosphate  (intracellular)
   Genes: Shewmr4_3709 or MetaCyc_GI2N_3844_MONOMER

5. (S)-1-pyrroline-5-carboxylate:NADP+ oxidoreductase, EC 1.5.1.12
   2 H2O + (S)-1-pyrroline-5-carboxylate + NADP(+) <-> H(+) + NADPH + L-glutamate  (intracellular)
   Genes: Shewmr4_3122

6. L-Glutamine amidohydrolase, EC 1.4.1.13, 1.4.7.1, 3.5.1.2, 3.5.1.38, 4.3.3.6, 6.3.5.4, 6.3.5.5
   H2O + L-glutamine zwitterion <-> NH4(+) + L-glutamate  (intracellular)
   Genes: Shewmr4_1183 or Shewmr4_0305 or Shewmr4_2919 or MetaCyc_GI2N_723_MONOMER or MetaCyc_GI2N_2495_MONOMER or MetaCyc_GI2N_3480_MONOMER or MetaCyc_GI2N_995_MONOMER or MetaCyc_GI2N_996_MONOMER or MetaCyc_GI2N_1236_MONOMER or MetaCyc_GI2N_2989_MONOMER or MetaCyc_GI2N_2990_MONOMER

7. (S)-1-pyrroline-5-carboxylate:NAD+ oxidoreductase, EC 1.5.1.-, 1.5.1.12
   2 H2O + (S)-1-pyrroline-5-carboxylate + NAD(+) <-> H(+) + NADH(2-) + L-glutamate  (intracellular)
   Genes: Shewmr4_3122 or MetaCyc_GI2N_3247_MONOMER

8. acetyl-CoA:L-glutamate N-acetyltransferase, EC 2.1.4.1, 2.3.1.1
   H(+) + CoA + N-acetyl-L-glutamate(2-) <-> acetyl-CoA(4-) + L-glutamate  (intracellular)
   Genes: Shewmr4_3594 or MetaCyc_GI2N_3728_MONOMER

9. L-erythro-4-hydroxyglutamate:2-oxoglutarate aminotransferase, EC 2.6.1.1, 2.6.1.23
   2-oxoglutarate + 4-hydroxy-L-glutamate(1-) <-> L-glutamate + D-4-hydroxy-2-oxoglutarate  (intracellular)
   Genes: Shewmr4_1921

10. D-4-Hydroxy-2-oxoglutarate glyoxylate-lyase, EC 4.1.1.3, 4.1.2.14, 4.1.3.16
   pyruvate + glyoxylate <-> D-4-hydroxy-2-oxoglutarate  (intracellular)
   Genes: Shewmr4_2985 or Shewmr4_2986 or Shewmr4_2987 or Shewmr4_2043

11. D-Aspartate:2-oxoglutarate aminotransferase, EC 2.6.1.21
   4-hydroxy-L-glutamate(1-) + oxaloacetate <-> D-4-hydroxy-2-oxoglutarate + D-aspartate(1-)  (intracellular)
   Genes: Shewmr4_1921

12. N-succinyl-L-glutamate amidohydrolase, EC 3.5.1.96
   succinate(2-) + L-glutamate <-> N-(3-carboxylatopropanoyl)-L-glutamate(3-) + H2O  (intracellular)
   Genes: Shewmr4_2029 or MetaCyc_GI2N_681_MONOMER or MetaCyc_GI2N_2121_MONOMER or MetaCyc_GI2N_2806_MONOMER

13. N-succinyl-L-glutamate 5-semialdehyde:NAD+ oxidoreductase, EC 1.2.1.71
   2 H(+) + NADH(2-) + N-(3-carboxylatopropanoyl)-L-glutamate(3-) <-> N-succinyl-L-glutamic 5-semialdehyde(2-) + H2O + NAD(+)  (intracellular)
   Genes: Shewmr4_0613 or MetaCyc_GI2N_640_MONOMER or MetaCyc_GI2N_902_MONOMER

14. L-Proline:NAD+ 5-oxidoreductase, EC 1.5.1.2, 1.5.99.8
   H(+) + H(+) + NADH(2-) + (S)-1-pyrroline-5-carboxylate <-> L-proline + NAD(+)  (intracellular)
   Genes: Shewmr4_1192 or Shewmr4_3122

15. trans-4-Hydroxy-L-proline:NAD+ 5-oxidoreductase, EC 1.5.1.12, 1.5.1.2
   H(+) + H(+) + NADH(2-) + 1-pyrroline-3-hydroxy-5-carboxylate <-> NAD(+) + trans-4-hydroxy-L-proline zwitterion  (intracellular)
   Genes: Shewmr4_1192

16. trans-4-Hydroxy-L-proline:NADP+ 5-oxidoreductase, EC 1.5.1.12, 1.5.1.2
   H(+) + H(+) + NADPH + 1-pyrroline-3-hydroxy-5-carboxylate <-> NADP(+) + trans-4-hydroxy-L-proline zwitterion  (intracellular)
   Genes: Shewmr4_1192

17. trans-4-Hydroxy-L-proline:(acceptor) oxidoreductase, EC 1.5.-.-, 1.5.1.12, 1.5.99.8
   H(+) + FADH2 + 1-pyrroline-3-hydroxy-5-carboxylate <-> trans-4-hydroxy-L-proline zwitterion + FAD  (intracellular)
   Genes: Shewmr4_1192

18. L-Proline,2-oxoglutarate:oxygen oxidoreductase (4-hydroxylating), EC 1.14.11.-, 1.14.11.2, 1.14.11.29
   CO(2) + succinate(2-) + trans-4-hydroxy-L-proline zwitterion <-> L-proline + 2-oxoglutarate + dioxygen  (intracellular)
   Genes: MetaCyc_GI2N_1600_MONOMER or MetaCyc_GI2N_1662_MONOMER

19. L-Glutamate:NADP+ oxidoreductase (deaminating), EC 1.4.1.13, 1.4.1.2, 1.4.1.3, 1.4.1.4
   H2O + NADP(+) + L-glutamate <-> H(+) + NH4(+) + 2-oxoglutarate + NADPH  (intracellular)
   Genes: Shewmr4_1680 or Shewmr4_1921 or Shewmr4_2872 or Shewmr4_2873 or MetaCyc_GI2N_2989_MONOMER or MetaCyc_GI2N_2990_MONOMER

20. N2-succinyl-L-ornithine:2-oxoglutarate 5-aminotransferase, EC 2.6.1.81
   N(2)-succinyl-L-ornithinate(1-) + 2-oxoglutarate <-> N-succinyl-L-glutamic 5-semialdehyde(2-) + L-glutamate  (intracellular)
   Genes: MetaCyc_GI2N_638_MONOMER

21. L-Glutamate 5-semialdehyde:NAD+ oxidoreductase, EC 1.5.1.12
   H2O + L-glutamic 5-semialdehyde zwitterion + NAD(+) <-> 2 H(+) + NADH(2-) + L-glutamate  (intracellular)
   Genes: Shewmr4_3122

22. ATP:L-glutamate 5-phosphotransferase, EC 2.7.2.11
   ATP + L-glutamate <-> L-gamma-glutamyl phosphate(2-) + ADP  (intracellular)
   Genes: Shewmr4_0952 or Shewmr4_3848 or MetaCyc_GI2N_982_MONOMER or MetaCyc_GI2N_3986_MONOMER

23. L-glutamate-5-semialdehyde:NADP+ 5-oxidoreductase (phosphorylating), EC 1.2.1.41
   H(+) + L-gamma-glutamyl phosphate(2-) + NADPH <-> L-glutamic 5-semialdehyde zwitterion + NADP(+) + phosphate  (intracellular)
   Genes: Shewmr4_0953 or Shewmr4_3849 or MetaCyc_GI2N_983_MONOMER or MetaCyc_GI2N_3987_MONOMER

24. R03314
   H(+) + H2O + (S)-1-pyrroline-5-carboxylate <-> L-glutamic 5-semialdehyde zwitterion  (intracellular)

25. L-Proline:NADP+ 5-oxidoreductase, EC 1.5.1.2
   2 H(+) + (S)-1-pyrroline-5-carboxylate + NADPH <-> L-proline + NADP(+)  (intracellular)
   Genes: Shewmr4_1192 or Shewmr4_3122 or MetaCyc_GI2N_1245_MONOMER

26. L-1-Pyrroline-3-hydroxy-5-carboxylate:NADP+ oxidoreductase, EC 1.5.1.12
   2 H2O + NADP(+) + 1-pyrroline-3-hydroxy-5-carboxylate <-> H(+) + 4-hydroxy-L-glutamate(1-) + NADPH  (intracellular)
   Genes: Shewmr4_3122

27. L-1-Pyrroline-3-hydroxy-5-carboxylate:NAD+ oxidoreductase, EC 1.5.1.-, 1.5.1.12
   2 H2O + NAD(+) + 1-pyrroline-3-hydroxy-5-carboxylate <-> H(+) + NADH(2-) + 4-hydroxy-L-glutamate(1-)  (intracellular)
   Genes: Shewmr4_3122

28. L-erythro-4-Hydroxyglutamate:NAD+ oxidoreductase, EC 1.5.1.12, 1.5.99.8
   H2O + L-4-hydroxyglutamate semialdehyde + NAD(+) <-> 2 H(+) + NADH(2-) + 4-hydroxy-L-glutamate(1-)  (intracellular)
   Genes: Shewmr4_3122

29. R07417, EC 1.2.1.-
   H(+) + H(+) + NADH(2-) + 4-(L-gamma-glutamylamino)butanoate <-> gamma-glutamyl-gamma-aminobutyraldehyde + H2O + NAD(+)  (intracellular)
   Genes: Shewmr4_2926

30. R07415, EC 1.4.3.-
   gamma-L-glutamylputrescinium(1+) + H2O + dioxygen <-> gamma-glutamyl-gamma-aminobutyraldehyde + NH4(+) + hydrogen peroxide  (intracellular)
   Genes: Shewmr4_2914

31. R07418, EC 1.2.1.-
   2 H(+) + 4-(L-gamma-glutamylamino)butanoate + NADPH <-> gamma-glutamyl-gamma-aminobutyraldehyde + H2O + NADP(+)  (intracellular)
   Genes: Shewmr4_2926

32. 4-Aminobutyraldehyde:NAD+ oxidoreductase, EC 1.2.1.3
   H2O + 4-ammoniobutanal + NADP(+) <-> 2 H(+) + 4-aminobutanoate + NADPH  (intracellular)
   Genes: Shewmr4_0249

33. 4-aminobutanal:NAD+ 1-oxidoreductase, EC 1.2.1.-, 1.2.1.19, 1.2.1.3
   H2O + 4-ammoniobutanal + NAD(+) <-> 2 H(+) + NADH(2-) + 4-aminobutanoate  (intracellular)
   Genes: Shewmr4_0249

34. N4-Acetylaminobutanal:NAD+ oxidoreductase, EC 1.2.1.3
   2 H(+) + NADH(2-) + 4-acetamidobutanoate <-> 4-acetamidobutanal + H2O + NAD(+)  (intracellular)
   Genes: Shewmr4_0249 or MetaCyc_GI2N_902_MONOMER or MetaCyc_GI2N_268_MONOMER

35. 4-Guanidinobutanamide amidohydrolase, EC 3.5.1.4
   H2O + 4-guanidiniumylbutanamide(1+) <-> 4-guanidinobutanoic acid zwitterion + NH4(+)  (intracellular)
   Genes: Shewmr4_3287 or MetaCyc_GI2N_3413_MONOMER

36. Agmatine iminohydrolase, EC 3.5.3.12
   H2O + agmatinium(2+) <-> N-carbamoylputrescinium(1+) + NH4(+)  (intracellular)
   Genes: Shewmr4_3288 or MetaCyc_GI2N_3414_MONOMER

37. N-Carbamoylputrescine amidohydrolase, EC 3.5.1.53
   2 H(+) + N-carbamoylputrescinium(1+) + H2O <-> putrescine + CO(2) + NH4(+)  (intracellular)

38. S-adenosyl-L-methionine carboxy-lyase [(5-deoxy-5-adenosyl)(3-aminopropyl)methylsulfonium-forming], EC 4.1.1.50
   H(+) + S-adenosyl-L-methionine <-> CO(2) + S-adenosylmethioninaminium  (intracellular)
   Genes: Shewmr4_1558 or MetaCyc_GI2N_1642_MONOMER

39. S-adenosylmethioninamine:putrescine 3-aminopropyltransferase, EC 2.5.1.16
   H(+) + spermidine(3+) + 5'-S-methyl-5'-thioadenosine <-> putrescine + S-adenosylmethioninaminium  (intracellular)
   Genes: Shewmr4_3112 or MetaCyc_GI2N_3237_MONOMER

40. S-adenosylmethioninamine:spermidine 3-aminopropyltransferase, EC 2.5.1.16, 2.5.1.22
   H(+) + 5'-S-methyl-5'-thioadenosine + spermine(4+) <-> spermidine(3+) + S-adenosylmethioninaminium  (intracellular)
   Genes: Shewmr4_3112 or MetaCyc_GI2N_832_MONOMER

41. L-ornithine carboxy-lyase (putrescine-forming), EC 4.1.1.17
   H(+) + L-ornithinium(1+) <-> putrescine + CO(2)  (intracellular)
   Genes: Shewmr4_3507 or Shewmr4_3667 or MetaCyc_GI2N_3634_MONOMER or MetaCyc_GI2N_3801_MONOMER

42. L-arginine carboxy-lyase (agmatine-forming), EC 4.1.1.19
   H(+) + L-argininium(1+) <-> CO(2) + agmatinium(2+)  (intracellular)
   Genes: Shewmr4_1557 or MetaCyc_GI2N_1641_MONOMER

43. Agmatine amidinohydrolase, EC 3.5.3.11
   H2O + agmatinium(2+) <-> urea + putrescine  (intracellular)
   Genes: MetaCyc_GI2N_3677_MONOMER

44. L-Arginine amidinohydrolase, EC 3.5.3.1
   H2O + L-argininium(1+) <-> L-ornithinium(1+) + urea  (intracellular)
   Genes: MetaCyc_GI2N_3677_MONOMER

45. Carbamoyl-phosphate:L-ornithine carbamoyltransferase, EC 2.1.3.3
   H(+) + L-citrulline zwitterion + phosphate <-> L-ornithinium(1+) + carbamoyl phosphate(2-)  (intracellular)
   Genes: Shewmr4_3707 or MetaCyc_GI2N_3842_MONOMER

46. N2-Acetyl-L-ornithine:L-glutamate N-acetyltransferase, EC 2.3.1.35
   L-ornithinium(1+) + N-acetyl-L-glutamate(2-) <-> N(2)-acetyl-L-ornithine zwitterion + L-glutamate  (intracellular)

47. N2-Acetyl-L-ornithine amidohydrolase, EC 3.5.1.14, 3.5.1.16
   H2O + N(2)-acetyl-L-ornithine zwitterion <-> L-ornithinium(1+) + acetate  (intracellular)

48. L-ornithine ammonia-lyase (cyclizing; L-proline-forming), EC 4.3.1.12
   L-ornithinium(1+) <-> L-proline + NH4(+)  (intracellular)

49. N2-succinyl-L-arginine iminohydrolase (decarboxylating), EC 2.6.1.69, 3.5.3.23
   2 H(+) + N(2)-(3-carboxylatopropionyl)-L-arginine(1-) + 2 H2O <-> N(2)-succinyl-L-ornithinate(1-) + CO(2) + 2 NH4(+)  (intracellular)
   Genes: Shewmr4_1584 or MetaCyc_GI2N_1668_MONOMER

50. ATP:carbamate phosphotransferase, EC 2.7.2.2
   2 H(+) + carbamoyl phosphate(2-) + ADP <-> CO(2) + NH4(+) + ATP  (intracellular)

51. Creatinine iminohydrolase, EC 3.5.4.1, 3.5.4.21
   H(+) + creatinine + H2O <-> NH4(+) + N-methylhydantoin  (intracellular)
   Genes: Shewmr4_2798

52. L-proline:(acceptor) oxidoreductase, EC 1.5.99.8
   H(+) + AH2 + (S)-1-pyrroline-5-carboxylate <-> L-proline + an oxidized electron acceptor  (intracellular)
   Genes: Shewmr4_3122 or Shewmr4_1192 or MetaCyc_GI2N_3247_MONOMER

53. R00135, EC 3.4.11.5
   H2O + a peptide <-> L-proline + a peptide  (intracellular)
   Genes: Shewmr4_0317

54. ATP:N-acetyl-L-glutamate 5-phosphotransferase, EC 2.7.2.8
   ATP + N-acetyl-L-glutamate(2-) <-> N-acetyl-L-gamma-glutamyl phosphate(3-) + ADP  (intracellular)
   Genes: Shewmr4_3708 or MetaCyc_GI2N_3843_MONOMER

55. succinyl-CoA:L-arginine N2-succinyltransferase, EC 2.3.1.109
   H(+) + CoA + N(2)-(3-carboxylatopropionyl)-L-arginine(1-) <-> L-argininium(1+) + succinyl-CoA(5-)  (intracellular)
   Genes: Shewmr4_0612

56. 2-(Nomega-L-arginino)succinate arginine-lyase (fumarate-forming), EC 4.3.2.1
   L-argininium(1+) + fumarate(2-) <-> (N(omega)-L-arginino)succinate(1-)  (intracellular)
   Genes: Shewmr4_3705 or MetaCyc_GI2N_3840_MONOMER

57. L-Citrulline:L-aspartate ligase (AMP-forming), EC 6.3.4.5
   H(+) + diphosphate(3-) + AMP + (N(omega)-L-arginino)succinate(1-) <-> L-citrulline zwitterion + ATP + L-aspartate(1-)  (intracellular)
   Genes: Shewmr4_3706 or MetaCyc_GI2N_3841_MONOMER

Genes: Shewmr4_3706, MetaCyc_GI2N_3841_MONOMER, Shewmr4_3705, MetaCyc_GI2N_3840_MONOMER, Shewmr4_1680, Shewmr4_1921, Shewmr4_2872, Shewmr4_2873, MetaCyc_GI2N_1764_MONOMER, Shewmr4_0305, Shewmr4_2919, Shewmr4_1183, MetaCyc_GI2N_324_MONOMER, MetaCyc_GI2N_3037_MONOMER, MetaCyc_GI2N_723_MONOMER, MetaCyc_GI2N_2495_MONOMER, MetaCyc_GI2N_3480_MONOMER, MetaCyc_GI2N_995_MONOMER, MetaCyc_GI2N_996_MONOMER, MetaCyc_GI2N_1236_MONOMER, MetaCyc_GI2N_2989_MONOMER, MetaCyc_GI2N_2990_MONOMER, Shewmr4_3122, MetaCyc_GI2N_3247_MONOMER, Shewmr4_3112, MetaCyc_GI2N_3237_MONOMER, Shewmr4_1558, MetaCyc_GI2N_1642_MONOMER, Shewmr4_3707, MetaCyc_GI2N_3842_MONOMER, Shewmr4_3594, MetaCyc_GI2N_3728_MONOMER, Shewmr4_3708, MetaCyc_GI2N_3843_MONOMER, Shewmr4_3709, MetaCyc_GI2N_3844_MONOMER, Shewmr4_0611, MetaCyc_GI2N_638_MONOMER, Shewmr4_1192, MetaCyc_GI2N_1245_MONOMER, Shewmr4_0317, Shewmr4_2985, Shewmr4_2986, Shewmr4_2987, Shewmr4_2043, Shewmr4_3287, MetaCyc_GI2N_3413_MONOMER, Shewmr4_1557, MetaCyc_GI2N_1641_MONOMER, Shewmr4_3288, MetaCyc_GI2N_3414_MONOMER, Shewmr4_0612, Shewmr4_1584, MetaCyc_GI2N_1668_MONOMER, Shewmr4_0613, MetaCyc_GI2N_640_MONOMER, MetaCyc_GI2N_902_MONOMER, Shewmr4_2029, MetaCyc_GI2N_681_MONOMER, MetaCyc_GI2N_2121_MONOMER, MetaCyc_GI2N_2806_MONOMER, Shewmr4_3507, Shewmr4_3667, MetaCyc_GI2N_3634_MONOMER, MetaCyc_GI2N_3801_MONOMER, Shewmr4_0952, Shewmr4_3848, MetaCyc_GI2N_982_MONOMER, MetaCyc_GI2N_3986_MONOMER, Shewmr4_0953, Shewmr4_3849, MetaCyc_GI2N_983_MONOMER, MetaCyc_GI2N_3987_MONOMER, Shewmr4_2914, Shewmr4_2926, Shewmr4_0249, MetaCyc_GI2N_268_MONOMER, Shewmr4_2798, MetaCyc_GI2N_832_MONOMER, MetaCyc_GI2N_3677_MONOMER, MetaCyc_GI2N_1600_MONOMER, MetaCyc_GI2N_1662_MONOMER